Sphingolipid metabolism in Atopobium parvulum 2 (metagenomic species pangenome msp_1603c)
Subsystem of Gut microbiome atlas model msp_1603c, a genome-scale metabolic model of Atopobium parvulum 2 (metagenomic species pangenome msp_1603c). It holds 3 reactions.
The model file names no subsystems; reactions are grouped by the subsystem or pathway that their identifiers have in BiGG, VMH, KEGG or MetaCyc, so a group may be only a fragment of its pathway.

1. beta-D-Galactosyl-1,4-beta-D-glucosylceramide galactohydrolase (rxn02409), EC 3.2.1.23
   H2O + LacCer → beta D-Galactose + Glucocerebroside  (cytosol)

2. beta-D-Galactosyl-1,4-beta-D-glucosylceramide galactohydrolase (rxn11567), EC 3.2.1.23
   H2O + LacCer → Galactose + Glucocerebroside  (cytosol)

3. Digalactosylceramide galactohydrolase (rxn11587), EC 3.2.1.22
   H2O + Digalactosylceramide → Galactose + Cerebroside  (cytosol)